# Biosynthesis of cofactors - Virgibacillus dokdonensis (part 2 of 2)
KEGG pathway vpn01240
Organism: Virgibacillus dokdonensis (Prokaryotes > Bacteria > Bacilli > Virgibacillus)
Projected from a reference pathway through KEGG orthologs, so not all of it need apply to this organism.

Lipoic acid biosynthesis, animals and bacteria, octanoyl-ACP => dihydrolipoyl-H => dihydrolipoyl-E2 (module M00883, complete in this genome)
2) [Glycine cleavage system H]-N6-octanoyl-L-lysine => Dihydrolipoylprotein. [Glycine cleavage system H]-N6-octanoyl-L-lysine + [Fe-S] cluster scaffold protein carrying a [4Fe-4S]2+ cluster + 2 S-Adenosyl-L-methionine + 2 Reduced [2Fe-2S] ferredoxin + 8 H+ <=> Dihydrolipoylprotein + [Fe-S] cluster scaffold protein + 2 Hydrogen sulfide + 4 Fe2+ + 2 L-Methionine + 2 5'-Deoxyadenosine + 2 Oxidized [2Fe-2S] ferredoxin (R12424, EC 2.8.1.8). Catalysed by lipoyl synthase: lipA (A21D_00890).
3) Dihydrolipoylprotein => Enzyme N6-(dihydrolipoyl)lysine. Dihydrolipoylprotein + Lipoyl-carrier protein E2 <=> Glycine cleavage system H + Enzyme N6-(dihydrolipoyl)lysine (R12432, EC 2.3.1.204). Catalysed by lipoyl-[GcvH]:protein N-lipoyltransferase: lipL (A21D_00984).

Heme biosynthesis, plants and bacteria, glutamate => heme (module M00121, partly present)
1) L-Glutamate => L-Glutamyl-tRNA(Glu). tRNA(Glu) + L-Glutamate + ATP <=> L-Glutamyl-tRNA(Glu) + Diphosphate + AMP (R05578, EC 6.1.1.24). Catalysed by nondiscriminating glutamyl-tRNA synthetase: gltX (A21D_01322).
2) L-Glutamyl-tRNA(Glu) => (S)-4-Amino-5-oxopentanoate. Reaction R04109 (hemA), as in step 1 of module M00926.
3) (S)-4-Amino-5-oxopentanoate => 5-Aminolevulinate. Reaction R02272 (hemL1, hemL), as in step 2 of module M00926.
4) 5-Aminolevulinate => Porphobilinogen. Reaction R00036 (hemB), as in step 3 of module M00926.
5) Porphobilinogen => Hydroxymethylbilane. Reaction R00084 (hemC), as in step 4 of module M00926.
6) Hydroxymethylbilane => Uroporphyrinogen III. Reaction R03165 (A21D_01520, A21D_03078), as in step 5 of module M00926.
7) Uroporphyrinogen III => Coproporphyrinogen III. Reaction R03197 (hemE), as in step 6 of module M00926.
8) Coproporphyrinogen III => Protoporphyrinogen IX. Reaction R03220 or R06895. No gene is listed for this step.
9) Protoporphyrinogen IX => Protoporphyrin. Protoporphyrinogen IX + 3 Oxygen <=> Protoporphyrin + 3 Hydrogen peroxide (R03222, EC 1.3.3.4). Catalysed by protoporphyrinogen/coproporphyrinogen III oxidase: hemY.
10) Protoporphyrin => Heme. Protoporphyrin + Fe2+ <=> Heme + 2 H+ (R00310, EC 4.98.1.1). Catalysed by protoporphyrin/coproporphyrin ferrochelatase: hemH.

Pimeloyl-ACP biosynthesis, BioC-BioH pathway, malonyl-ACP => pimeloyl-ACP (module M00572, partly present)
1) Malonyl-[acyl-carrier protein] => Malonyl-[acp] methyl ester. Reaction R09543. No gene is listed for this step.
2) Malonyl-[acp] methyl ester => 3-Ketoglutaryl-[acp] methyl ester. Malonyl-[acp] methyl ester + Malonyl-[acyl-carrier protein] <=> 3-Ketoglutaryl-[acp] methyl ester + CO2 + Acyl-carrier protein (R10115, EC 2.3.1.179). Catalysed by 3-oxoacyl-[acyl-carrier-protein] synthase II: fabF (A21D_02738).
3) 3-Ketoglutaryl-[acp] methyl ester => 3-Hydroxyglutaryl-[acp] methyl ester. 3-Ketoglutaryl-[acp] methyl ester + NADPH + H+ <=> 3-Hydroxyglutaryl-[acp] methyl ester + NADP+ (R10116, EC 1.1.1.100). Catalysed by 3-oxoacyl-[acyl-carrier protein] reductase: actIII (A21D_00250), lvr (A21D_00357), fabG_2 (A21D_01017), fabG_4 (A21D_01877), fabG_6 (A21D_03582), fabG_7 (A21D_03682).
4) 3-Hydroxyglutaryl-[acp] methyl ester => Enoylglutaryl-[acp] methyl ester. 3-Hydroxyglutaryl-[acp] methyl ester <=> Enoylglutaryl-[acp] methyl ester + H2O (R10117, EC 4.2.1.59). Catalysed by 3-hydroxyacyl-[acyl-carrier-protein] dehydratase: fabZ (A21D_00911).
5) Enoylglutaryl-[acp] methyl ester => Glutaryl-[acp] methyl ester. Enoylglutaryl-[acp] methyl ester + NADPH + H+ <=> Glutaryl-[acp] methyl ester + NADP+ (R10118, EC 1.3.1.10). Catalysed by enoyl-[acyl-carrier protein] reductase I: fabI (A21D_01109).
6) Glutaryl-[acp] methyl ester => 3-Ketopimeloyl-[acp] methyl ester. Glutaryl-[acp] methyl ester + Malonyl-[acyl-carrier protein] <=> 3-Ketopimeloyl-[acp] methyl ester + CO2 + Acyl-carrier protein (R10119, EC 2.3.1.179). Catalysed by 3-oxoacyl-[acyl-carrier-protein] synthase II: fabF.
7) 3-Ketopimeloyl-[acp] methyl ester => 3-Hydroxypimeloyl-[acp] methyl ester. 3-Ketopimeloyl-[acp] methyl ester + NADPH + H+ <=> 3-Hydroxypimeloyl-[acp] methyl ester + NADP+ (R10120, EC 1.1.1.100). Catalysed by 3-oxoacyl-[acyl-carrier protein] reductase: actIII, lvr, fabG_2, fabG_4, fabG_6, fabG_7.
8) 3-Hydroxypimeloyl-[acp] methyl ester => Enoylpimeloyl-[acp] methyl ester. 3-Hydroxypimeloyl-[acp] methyl ester <=> Enoylpimeloyl-[acp] methyl ester + H2O (R10121, EC 4.2.1.59). Catalysed by 3-hydroxyacyl-[acyl-carrier-protein] dehydratase: fabZ.
9) Enoylpimeloyl-[acp] methyl ester => Pimeloyl-[acyl-carrier protein] methyl ester. Enoylpimeloyl-[acp] methyl ester + NADPH + H+ <=> Pimeloyl-[acyl-carrier protein] methyl ester + NADP+ (R10122, EC 1.3.1.10). Catalysed by enoyl-[acyl-carrier protein] reductase I: fabI.
10) Pimeloyl-[acyl-carrier protein] methyl ester => Pimeloyl-[acyl-carrier protein]. Reaction R09725. No gene is listed for this step.

Thiamine biosynthesis, prokaryotes, AIR (+ DXP/glycine) => TMP/TPP (module M00895, partly present)
1) Sulfur-carrier protein => Adenylyl-[sulfur-carrier protein]. Reaction R07459. No gene is listed for this step.
2) Adenylyl-[sulfur-carrier protein] => Thiocarboxy-[sulfur-carrier protein]. [Enzyme]-S-sulfanylcysteine + Adenylyl-[sulfur-carrier protein] + Reduced acceptor <=> AMP + Thiocarboxy-[sulfur-carrier protein] + [Enzyme]-cysteine + Acceptor (R07461, EC 2.8.1.4). Catalysed by tRNA uracil 4-sulfurtransferase: thiI (A21D_02938).
3) New starting compound: Glycine => Iminoglycine. Glycine + Oxygen <=> Iminoglycine + Hydrogen peroxide (R07463, EC 1.4.3.19). Catalysed by glycine oxidase: thiO (A21D_02455).
4) 1-Deoxy-D-xylulose 5-phosphate + Iminoglycine + Thiocarboxy-[sulfur-carrier protein] => 2-[(2R,5Z)-2-Carboxy-4-methylthiazol-5(2H)-ylidene]ethyl phosphate. 1-Deoxy-D-xylulose 5-phosphate + Iminoglycine + Thiocarboxy-[sulfur-carrier protein] <=> 2-[(2R,5Z)-2-Carboxy-4-methylthiazol-5(2H)-ylidene]ethyl phosphate + Sulfur-carrier protein + 2 H2O (R10247, EC 2.8.1.10). Catalysed by thiazole synthase: thiG (A21D_02457).
5) 2-[(2R,5Z)-2-Carboxy-4-methylthiazol-5(2H)-ylidene]ethyl phosphate <=> 2-(2-Carboxy-4-methylthiazol-5-yl)ethyl phosphate (R09977, EC 5.3.99.10). Catalysed by thiazole tautomerase (transcriptional regulator TenI): tenI (A21D_02454).
6) New starting compound: Aminoimidazole ribotide => 4-Amino-2-methyl-5-(phosphooxymethyl)pyrimidine. Reaction R03472. No gene is listed for this step.
7) 4-Amino-2-methyl-5-(phosphooxymethyl)pyrimidine => 4-Amino-5-hydroxymethyl-2-methylpyrimidine diphosphate. ATP + 4-Amino-2-methyl-5-(phosphooxymethyl)pyrimidine <=> ADP + 4-Amino-5-hydroxymethyl-2-methylpyrimidine diphosphate (R04509, EC 2.7.4.7). Catalysed by hydroxymethylpyrimidine/phosphomethylpyrimidine kinase: thiD (A21D_00733).
8) 4-Amino-5-hydroxymethyl-2-methylpyrimidine diphosphate + 2-(2-Carboxy-4-methylthiazol-5-yl)ethyl phosphate => Thiamin monophosphate. 4-Amino-5-hydroxymethyl-2-methylpyrimidine diphosphate + 2-(2-Carboxy-4-methylthiazol-5-yl)ethyl phosphate <=> Thiamin monophosphate + Diphosphate + CO2 (R10712, EC 2.5.1.3). Catalysed by thiamine-phosphate pyrophosphorylase: thiE (A21D_00735).
9) Thiamin monophosphate => Thiamin diphosphate. ATP + Thiamin monophosphate <=> ADP + Thiamin diphosphate (R00617, EC 2.7.4.16). Catalysed by thiamine-monophosphate kinase: thiL (A21D_02069).

De novo pyrimidine biosynthesis, glutamine (+ PRPP) => UMP (module M00051, partly present)
1) L-Glutamine => Carbamoyl phosphate. 2 ATP + L-Glutamine + HCO3- + H2O <=> 2 ADP + Orthophosphate + L-Glutamate + Carbamoyl phosphate (R00575, EC 6.3.5.5). Catalysed by carbamoyl-phosphate synthase large subunit: carB_1 (A21D_02608), carB_2 (A21D_03716); carbamoyl-phosphate synthase small subunit: carA_1 (A21D_02607), carA_2 (A21D_03717).
2) Carbamoyl phosphate => N-Carbamoyl-L-aspartate. Carbamoyl phosphate + L-Aspartate <=> Orthophosphate + N-Carbamoyl-L-aspartate (R01397, EC 2.1.3.2). Catalysed by aspartate carbamoyltransferase catalytic subunit: pyrB (A21D_03719).
3) N-Carbamoyl-L-aspartate => (S)-Dihydroorotate. (S)-Dihydroorotate + H2O <=> N-Carbamoyl-L-aspartate (R01993, EC 3.5.2.3). Catalysed by dihydroorotase: A21D_00559, pyrC (A21D_03718).
4) (S)-Dihydroorotate => Orotate. (S)-Dihydroorotate + NAD+ <=> Orotate + H+ + NADH (R01869, EC 1.3.1.14). Catalysed by dihydroorotate dehydrogenase electron transfer subunit: pyrK (A21D_03715); dihydroorotate dehydrogenase (NAD+) catalytic subunit: pyrD (A21D_03714).
5) Orotate + 5-Phospho-alpha-D-ribose 1-diphosphate => Orotidine 5'-phosphate. Orotidine 5'-phosphate + Diphosphate <=> Orotate + 5-Phospho-alpha-D-ribose 1-diphosphate (R01870, EC 2.4.2.10). Catalysed by orotate phosphoribosyltransferase: pyrE (A21D_03712).
6) Orotidine 5'-phosphate => UMP. Orotidine 5'-phosphate <=> UMP + CO2 (R00965, EC 4.1.1.23). Catalysed by orotidine-5'-phosphate decarboxylase: pyrF (A21D_03713).

NAD biosynthesis, tryptophan => quinolinate => NAD (module M00912, partly present)
1) L-Tryptophan => L-Formylkynurenine. L-Tryptophan + Oxygen <=> L-Formylkynurenine (R00678, EC 1.13.11.11). Catalysed by tryptophan 2,3-dioxygenase: kynA (A21D_02336).
2) L-Formylkynurenine => L-Kynurenine. L-Formylkynurenine + H2O <=> Formate + L-Kynurenine (R01959, EC 3.5.1.9). Catalysed by arylformamidase: kynB (A21D_02337).
3) L-Kynurenine => 3-Hydroxy-L-kynurenine. Reaction R01960. No gene is listed for this step.
4) 3-Hydroxy-L-kynurenine => 3-Hydroxyanthranilate. 3-Hydroxy-L-kynurenine + H2O <=> 3-Hydroxyanthranilate + L-Alanine (R02668, EC 3.7.1.3). Catalysed by kynureninase: kynU (A21D_02338).
5) 3-Hydroxyanthranilate => 2-Amino-3-carboxymuconate semialdehyde. Reaction R02665. No gene is listed for this step.
6) 2-Amino-3-carboxymuconate semialdehyde => Quinolinate. Quinolinate + H2O <=> 2-Amino-3-carboxymuconate semialdehyde (R04293). Non-enzymatic.
7) Quinolinate => Nicotinate D-ribonucleotide. Reaction R03348 (nadC), as in step 3 of module M00115.
8) Nicotinate D-ribonucleotide => Deamino-NAD+. Reaction R03005 (nadD), as in step 4 of module M00115.
9) Deamino-NAD+ => NAD+. Reaction R00189 (nadE), as in step 5 of module M00115.

Further reactions
2-Methoxy-6-all-trans-polyprenyl-1,4-benzoquinol => 5-Methoxy-2-methyl-3-(all-trans-polyprenyl)benzene-1,4-diol. S-Adenosyl-L-methionine + 2-Methoxy-6-all-trans-polyprenyl-1,4-benzoquinol <=> S-Adenosyl-L-homocysteine + 5-Methoxy-2-methyl-3-(all-trans-polyprenyl)benzene-1,4-diol (R09737, EC 2.1.1.201). Catalysed by demethylmenaquinone methyltransferase / 2-methoxy-6-polyprenyl-1,4-benzoquinol methylase: ubiE_3.
Cob(II)yrinate a,c diamide => Adenosyl cobyrinate a,c diamide. 2 ATP + 2 Cob(II)yrinate a,c diamide + [Reduced NADPH---hemoprotein reductase] <=> 2 Triphosphate + 2 Adenosyl cobyrinate a,c diamide + [Oxidized NADPH---hemoprotein reductase] (R12184, EC 2.5.1.17). Catalysed by cob(I)alamin adenosyltransferase: yvqK (A21D_02398).
D-Fructose 6-phosphate => D-Mannose 6-phosphate. D-Mannose 6-phosphate <=> D-Fructose 6-phosphate (R00772, EC 5.3.1.8). Catalysed by mannose-6-phosphate isomerase: yvyI_2 (A21D_02536).
D-Glucose 1-phosphate => UDP-glucose. UTP + D-Glucose 1-phosphate <=> Diphosphate + UDP-glucose (R00289, EC 2.7.7.9). Catalysed by UTP--glucose-1-phosphate uridylyltransferase: gtaB (A21D_00546).
UDP-glucose => UDP-glucuronate. UDP-glucose + H2O + 2 NAD+ <=> UDP-glucuronate + 2 NADH + 2 H+ (R00286, EC 1.1.1.22). Catalysed by UDPglucose 6-dehydrogenase: ugd (A21D_00535).
Thiamin monophosphate => Thiamine. Thiamin monophosphate + H2O <=> Thiamine + Orthophosphate (R02135, EC 3.1.3.1). Catalysed by alkaline phosphatase: phoA.
Thiamine => Thiamin diphosphate. ATP + Thiamine <=> AMP + Thiamin diphosphate (R00619, EC 2.7.6.2). Catalysed by thiamine pyrophosphokinase: thiN (A21D_03693).
Pimelate => Pimeloyl-CoA. ATP + Pimelate + CoA <=> AMP + Diphosphate + Pimeloyl-CoA (R03209, EC 6.2.1.14). Catalysed by 6-carboxyhexanoate--CoA ligase: bioW (A21D_01033).
3-Aminopropanal => beta-Alanine. 3-Aminopropanal + NAD+ + H2O <=> beta-Alanine + NADH + H+ (R00904, EC 1.2.1.3). Catalysed by aldehyde dehydrogenase (NAD+): betB (A21D_00382), aldA (A21D_01573), A21D_02305, alkH (A21D_03302).
8-Amino-7-(carboxyamino)nonanoate => Dethiobiotin. 8-Amino-7-(carboxyamino)nonanoate + ATP <=> Dethiobiotin + ADP + Orthophosphate (R12934, EC 6.3.3.3). Catalysed by dethiobiotin synthetase: bioD1.
[Lipoyl-carrier protein E2]-N6-octanoyl-L-lysine => Enzyme N6-(dihydrolipoyl)lysine. [Lipoyl-carrier protein E2]-N6-octanoyl-L-lysine + [Fe-S] cluster scaffold protein carrying a [4Fe-4S]2+ cluster + 2 S-Adenosyl-L-methionine + 2 Reduced [2Fe-2S] ferredoxin + 8 H+ <=> Enzyme N6-(dihydrolipoyl)lysine + [Fe-S] cluster scaffold protein + 2 Hydrogen sulfide + 4 Fe2+ + 2 L-Methionine + 2 5'-Deoxyadenosine + 2 Oxidized [2Fe-2S] ferredoxin (R12423, EC 2.8.1.8). Catalysed by lipoyl synthase: lipA.
D-Ribose 5-phosphate + D-Glyceraldehyde 3-phosphate + L-Glutamine => Pyridoxal phosphate. D-Ribose 5-phosphate + D-Glyceraldehyde 3-phosphate + L-Glutamine <=> Pyridoxal phosphate + L-Glutamate + 3 H2O + Orthophosphate (R10089, EC 4.3.3.6). Catalysed by pyridoxal 5'-phosphate synthase pdxS subunit: pdxS (A21D_01460); pyridoxal 5'-phosphate synthase pdxT subunit: pdxT (A21D_01459).
Chorismate => 4-Amino-4-deoxychorismate. Chorismate + L-Glutamine <=> 4-Amino-4-deoxychorismate + L-Glutamate (R01716, EC 2.6.1.85). Catalysed by para-aminobenzoate synthetase component II: pabA_2 (A21D_03906); para-aminobenzoate synthetase / 4-amino-4-deoxychorismate lyase: pabB (A21D_03907).
4-Amino-4-deoxychorismate => 4-Aminobenzoate. 4-Amino-4-deoxychorismate <=> 4-Aminobenzoate + Pyruvate (R05553, EC 4.1.3.38). Catalysed by para-aminobenzoate synthetase / 4-amino-4-deoxychorismate lyase: pabB.
Phylloquinone => Phylloquinol. Phylloquinone + NADH + H+ <=> Phylloquinol + NAD+ (R03816, EC 1.6.5.2). Catalysed by NAD(P)H dehydrogenase (quinone): A21D_01776.
Heme => Heme O. Heme + H2O + trans,trans-Farnesyl diphosphate <=> Heme O + Diphosphate (R07411, EC 2.5.1.141). Catalysed by heme o synthase: ctaB2_1 (A21D_01945), ctaB2_2 (A21D_03771).
Heme O => Heme A. Heme O + H2O + 2 Acceptor <=> Heme A + 2 Reduced acceptor (R07412, EC 1.17.99.9). Catalysed by heme a synthase: ctaA (A21D_03772).
GTP => 7,8-Dihydroneopterin 3'-triphosphate. GTP + H2O <=> 7,8-Dihydroneopterin 3'-triphosphate + Formate (R00424, EC 3.5.4.16). Catalysed by GTP cyclohydrolase IB: folE2.
4-Methyl-5-(2-phosphooxyethyl)thiazole + 4-Amino-5-hydroxymethyl-2-methylpyrimidine diphosphate => Thiamin monophosphate. 4-Amino-5-hydroxymethyl-2-methylpyrimidine diphosphate + 4-Methyl-5-(2-phosphooxyethyl)thiazole <=> Diphosphate + Thiamin monophosphate (R03223, EC 2.5.1.3). Catalysed by thiamine-phosphate pyrophosphorylase: thiE.
Menaquinone => Menaquinol. Menaquinone + H+ + NADH <=> Menaquinol + NAD+ (R02964, EC 1.6.5.2). Catalysed by NAD(P)H dehydrogenase (quinone): A21D_01776.
NAD+ => NADP+. ATP + NAD+ <=> ADP + NADP+ (R00104, EC 2.7.1.23). Catalysed by NAD+ kinase: ppnK_1 (A21D_02757), ppnK_2 (A21D_02940).
Dihydrofolate <=> Folate. Dihydrofolate + NAD+ <=> Folate + NADH + H+ (R02235, EC 1.5.1.3). Catalysed by dihydrofolate reductase: dfrA.
Folate => Tetrahydrofolate. Tetrahydrofolate + 2 NAD+ <=> Folate + 2 NADH + 2 H+ (R00937, EC 1.5.1.3). Catalysed by dihydrofolate reductase: dfrA.
Tetrahydrofolate <=> THF-L-glutamate. ATP + Tetrahydrofolate + L-Glutamate <=> ADP + Orthophosphate + THF-L-glutamate (R00942, EC 6.3.2.17). Catalysed by dihydrofolate synthase / folylpolyglutamate synthase: fgs.
Folate => Tetrahydrofolate. Tetrahydrofolate + 2 NADP+ <=> Folate + 2 NADPH + 2 H+ (R00940, EC 1.5.1.3). Catalysed by dihydrofolate reductase: dfrA.
Dihydrofolate <=> Folate. Dihydrofolate + NADP+ <=> Folate + NADPH + H+ (R02236, EC 1.5.1.3). Catalysed by dihydrofolate reductase: dfrA.
UDP-glucuronate <=> UDP-D-galacturonate (R01385, EC 5.1.3.6). Catalysed by UDP-glucuronate 4-epimerase: A21D_00537.
Thiamine => 5-(2-Hydroxyethyl)-4-methylthiazole + 4-Amino-5-hydroxymethyl-2-methylpyrimidine. Thiamine + H2O <=> 4-Amino-5-hydroxymethyl-2-methylpyrimidine + 5-(2-Hydroxyethyl)-4-methylthiazole + H+ (R02133, EC 3.5.99.2). Catalysed by thiaminase (transcriptional activator TenA): tenA_1 (A21D_00402), tenA_2 (A21D_01435).
4-Amino-5-hydroxymethyl-2-methylpyrimidine => 4-Amino-2-methyl-5-(phosphooxymethyl)pyrimidine. ATP + 4-Amino-5-hydroxymethyl-2-methylpyrimidine <=> ADP + 4-Amino-2-methyl-5-(phosphooxymethyl)pyrimidine (R03471, EC 2.7.1.49). Catalysed by hydroxymethylpyrimidine/phosphomethylpyrimidine kinase: thiD.
5-(2-Hydroxyethyl)-4-methylthiazole => 4-Methyl-5-(2-phosphooxyethyl)thiazole. ATP + 5-(2-Hydroxyethyl)-4-methylthiazole <=> ADP + 4-Methyl-5-(2-phosphooxyethyl)thiazole (R04448, EC 2.7.1.50). Catalysed by hydroxyethylthiazole kinase: thiM (A21D_00734).
Enzyme N6-(dihydrolipoyl)lysine <=> Enzyme N6-(lipoyl)lysine. Enzyme N6-(dihydrolipoyl)lysine + NAD+ <=> Enzyme N6-(lipoyl)lysine + NADH + H+ (R07618, EC 1.8.1.4). Catalysed by dihydrolipoyl dehydrogenase: pdhD_1 (A21D_01210), pdhD_2 (A21D_03290), pdhD_3 (A21D_03791).
Pyridoxal <=> Pyridoxal phosphate. ATP + Pyridoxal <=> ADP + Pyridoxal phosphate (R00174, EC 2.7.1.35). Catalysed by pyridoxine kinase: pdxK_1 (A21D_00801), pdxK_2 (A21D_02270).
L-Methionine => S-Adenosyl-L-methionine. Orthophosphate + Diphosphate + S-Adenosyl-L-methionine <=> ATP + L-Methionine + H2O (R00177, EC 2.5.1.6). Catalysed by S-adenosylmethionine synthetase: metK (A21D_02885).
Nicotinate => Nicotinate D-ribonucleotide. Nicotinate D-ribonucleotide + Diphosphate + ADP + Orthophosphate <=> Nicotinate + 5-Phospho-alpha-D-ribose 1-diphosphate + ATP + H2O + H+ (R01724, EC 6.3.4.21). Catalysed by nicotinate phosphoribosyltransferase: pncB2 (A21D_02917).
Cob(I)alamin => Cobamide coenzyme. ATP + Cob(I)alamin <=> Triphosphate + Cobamide coenzyme (R01492, EC 2.5.1.17). Catalysed by cob(I)alamin adenosyltransferase: yvqK.
Pyridoxine <=> Pyridoxine phosphate. ATP + Pyridoxine <=> ADP + Pyridoxine phosphate (R01909, EC 2.7.1.35). Catalysed by pyridoxine kinase: pdxK_1, pdxK_2.
L-Cysteine => [Enzyme]-S-sulfanylcysteine. [Enzyme]-cysteine + L-Cysteine <=> [Enzyme]-S-sulfanylcysteine + L-Alanine (R07460, EC 2.8.1.7). Catalysed by cysteine desulfurase: nifS (A21D_00705), iscS_1 (A21D_02937), iscS_2 (A21D_03129).
Octanoic acid => [Lipoyl-carrier protein E2]-N6-octanoyl-L-lysine. ATP + Octanoic acid + Lipoyl-carrier protein E2 <=> [Lipoyl-carrier protein E2]-N6-octanoyl-L-lysine + AMP + Diphosphate (R12429, EC 6.3.1.20). Catalysed by lipoate---protein ligase: lplJ (A21D_02702).
7,8-Dihydrobiopterin => Tetrahydrobiopterin. Tetrahydrobiopterin + NADP+ <=> 7,8-Dihydrobiopterin + NADPH + H+ (R11765, EC 1.5.1.3). Catalysed by dihydrofolate reductase: dfrA.
THF-polyglutamate <=> THF-polyglutamate. ATP + THF-polyglutamate(n) + L-Glutamate <=> ADP + Orthophosphate + THF-polyglutamate(n+1) (R04241, EC 6.3.2.17). Catalysed by dihydrofolate synthase / folylpolyglutamate synthase: fgs.

Modules complete in this genome
Riboflavin biosynthesis, plants and bacteria, GTP => riboflavin/FMN/FAD (M00125)
Tetrahydrofolate biosynthesis, GTP => THF (M00126)
Adenine ribonucleotide biosynthesis, IMP => ADP,ATP (M00049)
Pyrimidine ribonucleotide biosynthesis, UMP => UDP/UTP,CDP/CTP (M00052)
C1-unit interconversion, prokaryotes (M00140)
NAD biosynthesis, aspartate => quinolinate => NAD (M00115)
Menaquinone biosynthesis, chorismate (+ polyprenyl-PP) => menaquinol (M00116)
Pantothenate biosynthesis, valine/L-aspartate => pantothenate (M00119)
Coenzyme A biosynthesis, pantothenate => CoA (M00120)
Biotin biosynthesis, pimeloyl-ACP/CoA => biotin (M00123)
Biotin biosynthesis, BioW pathway, pimelate => pimeloyl-CoA => biotin (M00577)
Siroheme biosynthesis, glutamyl-tRNA => siroheme (M00846)
Lipoic acid biosynthesis, animals and bacteria, octanoyl-ACP => dihydrolipoyl-H => dihydrolipoyl-E2 (M00883)
Molybdenum cofactor biosynthesis, GTP => molybdenum cofactor (M00880)
Heme biosynthesis, bacteria, glutamyl-tRNA => coproporphyrin III => heme (M00926)
Pyridoxal phosphate biosynthesis, R5P + glyceraldehyde-3P + glutamine => pyridoxal-P (M00916)
